De Novo Triacylglycerol Biosynthesis TG(a-25:0/20:0/a-13:0) (SMP0039009, PW039913)

Organism: Homo sapiens
Category: Metabolic

Summary:
A triglyceride (TG, triacylglycerol, TAG, or triacylglyceride) is an ester derived from glycerol and three fatty acids. Triglycerides are the main constituents of body fat in humans and other animals, as well as vegetable fat. They are also present in the blood to enable the bidirectional transference of adipose fat and blood glucose from the liver, and are a major component of human skin oils. (Wikipedia) De novo biosynthesis of triglycerides is also known as the phosphatidic acid pathway, and it is mainly associated with the liver and adipose tissue. All membrane-localized enzymes are coloured dark green in the image. First, dihydroxyacetone phosphate (or glycerone phosphate) from glycolysis is used by the cytosolic enzyme glycerol-3-phosphate dehydrogenase [NAD(+)] to synthesize sn-glycerol 3-phosphate. Second, the mitochondrial outer membrane enzyme glycerol-3-phosphate acyltransferase esterifies an acyl-group to the sn-1 position of sn-glycerol 3-phosphate to form 1-acyl-sn-glycerol 3-phosphate (lysophosphatidic acid or LPA). The next three steps are localized to the endoplasmic reticulum membrane. The enzyme 1-acyl-sn-glycerol-3-phosphate acyltransferase converts LPA into phosphatidic acid (1,2-diacyl-sn-glycerol 3-phosphate) by esterifying an acyl-group to the sn-2 position of the glycerol backbone. Next, magnesium-dependent phosphatidate phosphatase catalyzes the conversion of phosphatidic acid into diacylglycerol. Last, the enzyme diacylglycerol O-acyltransferase synthesizes triacylglycerol from diacylglycerol and a fatty acyl-CoA.

Reactions and transport:
1. NADH + Dihydroxyacetone phosphate + Hydrogen Ion => NAD + Glycerol 3-phosphate; catalysed by Glycerol-3-phosphate dehydrogenase [NAD(+)], cytoplasmic (GPD1)
2. Anteisopentacosanoyl-CoA + Glycerol 3-phosphate => Coenzyme A + LPA(a-25:0/0:0); catalysed by Glycerol-3-phosphate acyltransferase 1, mitochondrial (GPAM)
3. Eicosanoyl-CoA + LPA(a-25:0/0:0) => Coenzyme A + PA(a-25:0/20:0); catalysed by 1-acyl-sn-glycerol-3-phosphate acyltransferase alpha (AGPAT1)
4. Water + PA(a-25:0/20:0) => DG(a-25:0/20:0/0:0) + Phosphate; catalysed by Phosphatidate phosphatase LPIN1 (LPIN1)
5. Anteisotridecanoyl-CoA + DG(a-25:0/20:0/0:0) => Coenzyme A + TG(a-25:0/20:0/a-13:0); catalysed by Diacylglycerol O-acyltransferase 1 (DGAT1)

Linked pathways:
Glycolysis via Dihydroxyacetone phosphate

Proteins:
Glycerol-3-phosphate acyltransferase 1, mitochondrial (GPAM, Q9HCL2); Glycerol-3-phosphate dehydrogenase [NAD(+)], cytoplasmic (GPD1, P21695); 1-acyl-sn-glycerol-3-phosphate acyltransferase alpha (AGPAT1, Q99943); Diacylglycerol O-acyltransferase 1 (DGAT1, O75907); Phosphatidate phosphatase LPIN1 (LPIN1, Q14693)

Metabolites:
Anteisopentacosanoyl-CoA; Anteisotridecanoyl-CoA; Coenzyme A; DG(a-25:0/20:0/0:0); Dihydroxyacetone phosphate; Eicosanoyl-CoA; Glycerol 3-phosphate; Hydrogen Ion; LPA(a-25:0/0:0); NAD; NADH; PA(a-25:0/20:0); Phosphate; TG(a-25:0/20:0/a-13:0); Water

References:
PMID 18238778, PMID 21873652, PMID 16214399, PMID 8944226, PMID 24549054, PMID 7772607, PMID 14702039, PMID 17974005